Path2Models BMID000000141180: Sulfur metabolism
Organism: Spirochaeta coccoides (strain ATCC BAA-1237 / DSM 17374 / SPN1)
3 reactions and 3 genes.
The model assigns no subsystems; reactions are grouped by the KEGG pathway of their KEGG reaction, so a group may be only a fragment of its pathway. Arrows are two-way because the pipeline did not curate directions.

reaction | equation | compartment | EC | gene rule | PMID
MNXR30965_i: O3-acetyl-L-serine:hydrogen-sulfide 2-amino-2-carboxyethyltransferase | acetate + L-cysteine zwitterion ⇌ O-acetyl-L-serine zwitterion + hydrogen sulfide | intracellular | 2.5.1.47, 2.5.1.49, 2.5.1.65, 4.2.99.8 | Spico_1758 | -
MNXR4808_i: acetyl-CoA:L-serine O-acetyltransferase | CoA + O-acetyl-L-serine zwitterion ⇌ acetyl-CoA(4-) + L-serine | intracellular | 2.3.1.30 | Spico_1008 | -
MNXR3051_i: Succinyl-CoA:L-homoserine O-succinyltransferase | CoA + O-succinyl-L-homoserinate(1-) ⇌ L-homoserine zwitterion + succinyl-CoA(5-) | intracellular | 2.3.1.46 | Spico_1472 | -